One subsystem of SRR9274917.asm1 (Gibbons-Lab/2021_microbiome_course_data), a genome-scale metabolic model of an organism or community that the file does not name: 5 reactions and 2 genes.
The model file names no subsystems; reactions are grouped by the subsystem or pathway that their identifiers have in BiGG, VMH, KEGG or MetaCyc, so a group may be only a fragment of its pathway.

- Benzyl alcohol + Nicotinamide adenine dinucleotide <-> Benzaldehyde + H+ + Nicotinamide adenine dinucleotide - reduced in the cytosol. Benzyl alcohol dehydrogenase (EC 1.1.1.1, 1.1.1.21, 1.1.1.90), encoded by k141_118_28.
- Benzaldehyde + H2O + Nicotinamide adenine dinucleotide <-> Benzoate + 2 H+ + Nicotinamide adenine dinucleotide - reduced in the cytosol. Benzaldehyde dehydrogenase (EC 1.2.1.28, 1.2.1.29), no gene assigned.
- Benzoate + 4 H+ + Succinyl-CoA <-> Benzoyl-CoA + Succinate in the cytosol. Succinyl:benzoate CoA transferase, no gene assigned.
- Coenzyme A + 4 H+ + O-Succinylbenzoyl-CoA <-> Benzoyl-CoA + Succinyl-CoA in the cytosol. Benzoylsuccinyl-CoA thiolase, no gene assigned.
- (Hydroxymethylphenyl)succinyl-CoA + Nicotinamide adenine dinucleotide <-> H+ + Nicotinamide adenine dinucleotide - reduced + O-Succinylbenzoyl-CoA in the cytosol. 2-[hydroxy(phenyl)methyl]-succinyl-CoA dehydrogenase, encoded by k141_126_31.

Subsystem: Aromatic Compound degradation